formaldehyde assimilation I (serine pathway) in [Clostridium] innocuum
Subsystem of I46 (AGStecher/OMM12-Resource), a genome-scale metabolic model of [Clostridium] innocuum. It holds 9 reactions and 8 genes.

- NAD + Glycerate ⇌ H+ + NADH + Hydroxypyruvate in the cytosol. D-Glycerate:NAD+ 2-oxidoreductase (EC 1.1.1.26), encoded by QQR24785_1 or QQR26007_1 or QQR27802_1.
- NADP + Glycerate ⇌ H+ + NADPH + Hydroxypyruvate in the cytosol. D-Glycerate:NADP+ 2-oxidoreductase (EC 1.1.1.81), encoded by QQR26007_1 or QQR27802_1.
- H2O + DPG → Phosphate + 2 H+ + 3-Phosphoglycerate in the cytosol. 2,3-bisphospho-D-glycerate 2-phosphohydrolase (EC 5.4.2.11, 3.1.3.13), encoded by QQR27014_1.
- 2-Phospho-D-glycerate ⇌ 3-Phosphoglycerate in the cytosol. 2-Phospho-D-glycerate 2,3-phosphomutase (EC 5.4.2.12), encoded by QQR24557_1 or QQR27014_1.
- 3-Phospho-D-erythronate ⇌ H2O + Phosphoenol-4-deoxy-3-tetrulosonate in the cytosol. 3-Phospho-D-erythronate hydro-lyase (EC 4.2.1.11), encoded by QQR24979_1.
- ATP + Glycerate → H+ + ADP + 2-Phospho-D-glycerate in the cytosol. ATP:(R)-glycerate 2-phosphotransferase (EC 2.7.1.165), encoded by QQR27354_1.
- 2-Phospho-D-glycerate ⇌ H2O + Phosphoenolpyruvate in the cytosol. 2-phospho-D-glycerate hydro-lyase (phosphoenolpyruvate-forming) (EC 4.2.1.11), encoded by QQR24979_1.
- H2O + Glycine + 5-10-Methylenetetrahydrofolate ⇌ L-Serine + Tetrahydrofolate in the cytosol. 5,10-Methylenetetrahydrofolate:glycine hydroxymethyltransferase (EC 2.1.2.1), encoded by QQR28141_1.
- L-Serine + H4MPT → H2O + Glycine + 5,10-Methylenetetrahydromethanopterin in the cytosol. 5,10-methylenetetrahydromethanopterin:glycine hydroxymethyltransferase (EC 2.1.2.1), encoded by QQR28141_1. Closed in the default model.

Genes: QQR24979_1, QQR28141_1, QQR24785_1, QQR26007_1, QQR27802_1, QQR27014_1, QQR24557_1, QQR27354_1